One subsystem of iMK_draft06 (jdtibochab/sensitivityAnalysis), a genome-scale metabolic model of an organism or community that the file does not name: 15 reactions and 34 genes.
The model file names no subsystems; reactions are grouped by the subsystem or pathway that their identifiers have in BiGG, VMH, KEGG or MetaCyc, so a group may be only a fragment of its pathway.

1. Chorismate mutase, EC 5.4.99.5
   Chorismate <-> Prephenate  (cytosol)
   Genes: CylT002341-RA
   Note: Reaction included by getModelFromHomology

2. Prephenate dehydratase, EC 4.2.1.51, 4.2.1.91
   H+ + Prephenate -> CO2 + H2O + Phenylpyruvate  (cytosol)
   Genes: CylT000372-RA
   Note: Reaction included by getModelFromHomology

3. Phenylalanine transaminase, EC 2.6.1.1, 2.6.1.42, 2.6.1.5, 2.6.1.57, 2.6.1.58, 2.6.1.9
   2-Oxoglutarate + L-Phenylalanine <-> L-Glutamate + Phenylpyruvate  (cytosol)
   Genes: CylT005740-RA or CylT027865-RA
   Note: Reaction included by getModelFromHomology

4. Chorismate synthase, EC 4.2.3.5
   5-O-(1-Carboxyvinyl)-3-phosphoshikimate -> Chorismate + Phosphate  (chloroplast)
   Genes: CylT000739-RA or CylT004121-RA or CylT004864-RA or CylT007946-RA or CylT011483-RA or CylT012978-RA
   Note: Reaction included by getModelFromHomology

5. Anthrnailate synthase, EC 4.1.3.27
   Anthranilate + H+ + L-Glutamate + Pyruvate <-> Chorismate + L-Glutamine  (chloroplast)
   Genes: CylT018915-RA
   Note: Reaction included by getModelFromHomology

6. 3-phosphoshikimate 1-carboxyvinyltransferase, EC 2.5.1.19
   5-O-(1-Carboxyvinyl)-3-phosphoshikimate + Phosphate <-> Phosphoenolpyruvate + Shikimate 5-phosphate  (chloroplast)
   Genes: CylT008378-RA
   Note: Reaction included by getModelFromHomology

7. 3-deoxy-7-phosphoheptulonate synthase, EC 2.5.1.54
   D-Erythrose 4-phosphate + H2O + Phosphoenolpyruvate -> 2-Dehydro-3-deoxy-D-arabino-heptonate 7-phosphate + Phosphate  (chloroplast)
   Genes: CylT004484-RA or CylT007618-RA or CylT010994-RA or CylT013475-RA or CylT014438-RA
   Note: Reaction included by getModelFromHomology

8. 3-dehydroquinate synthase, EC 4.2.3.4
   2-Dehydro-3-deoxy-D-arabino-heptonate 7-phosphate -> 3-Dehydroquinate + Phosphate  (chloroplast)
   Genes: CylT007674-RA or CylT009925-RA or CylT011018-RA or CylT013265-RA
   Note: Reaction included by getModelFromHomology

9. Anthranilate phosphoribosyltransferase, EC 2.4.2.18
   5-Phospho-alpha-D-ribose 1-diphosphate + Anthranilate -> Diphosphate + N-(5-Phospho-D-ribosyl)anthranilate  (cytosol)
   Genes: CylT011930-RA
   Note: Reaction included by getModelFromHomology

10. Phosphoribosylanthranilate isomerase (irreversible), EC 5.3.1.24
   1-(2-Carboxyphenylamino)-1-deoxy-D-ribulose 5-phosphate <-> N-(5-Phospho-D-ribosyl)anthranilate  (cytosol)
   Genes: CylT006358-RA
   Note: Reaction included by getModelFromHomology

11. Arogenate dehydrogenase
   L-Arogenate + NADP+ -> CO2 + L-Tyrosine + NADPH  (chloroplast)
   Genes: CylT000953-RA
   Note: Reaction included by getModelFromHomology

12. Indole-3-glycerol-phosphate synthase, EC 4.1.1.48
   1-(2-Carboxyphenylamino)-1-deoxy-D-ribulose 5-phosphate + H+ <-> C'-(3-Indolyl)-glycerol 3-phosphate + CO2 + H2O  (cytosol)
   Genes: CylT003437-RA
   Note: Reaction included by getModelFromHomology

13. Tryptophan synthase (indoleglycerol phosphate), EC 4.2.1.20
   C'-(3-Indolyl)-glycerol 3-phosphate + L-Serine -> Glyceraldehyde 3-phosphate + H2O + L-Tryptophan  (cytosol)
   Genes: CylT004065-RA or CylT005184-RA or CylT007828-RA or CylT007836-RA or CylT008019-RA or CylT011231-RA or CylT013200-RA or CylT014579-RA or CylT029587-RA
   Note: Reaction included by getModelFromHomology

14. Tryptophan synthase (indoleglycerol phosphate), EC 4.1.2.8, 4.2.1.20
   C'-(3-Indolyl)-glycerol 3-phosphate -> Glyceraldehyde 3-phosphate + Indole  (cytosol)
   Genes: CylT004065-RA or CylT005184-RA or CylT007828-RA or CylT007836-RA or CylT008019-RA or CylT011231-RA or CylT013200-RA or CylT014579-RA or CylT029587-RA
   Note: Reaction included by getModelFromHomology

15. Tryptophan synthase (indole), EC 4.2.1.122, 4.2.1.20
   Indole + L-Serine -> H2O + L-Tryptophan  (cytosol)
   Genes: CylT004065-RA or CylT005184-RA or CylT007828-RA or CylT007836-RA or CylT008019-RA or CylT011231-RA or CylT013200-RA or CylT014579-RA or CylT029587-RA
   Note: Reaction included by getModelFromHomology

Genes: CylT002341-RA, CylT004484-RA, CylT007618-RA, CylT010994-RA, CylT013475-RA, CylT014438-RA, CylT007674-RA, CylT009925-RA, CylT011018-RA, CylT013265-RA, CylT000739-RA, CylT004121-RA, CylT004864-RA, CylT007946-RA, CylT011483-RA, CylT012978-RA, CylT000372-RA, CylT008378-RA, CylT005740-RA, CylT027865-RA, CylT011930-RA, CylT004065-RA, CylT005184-RA, CylT007828-RA, CylT007836-RA, CylT008019-RA, CylT011231-RA, CylT013200-RA, CylT014579-RA, CylT029587-RA, CylT000953-RA, CylT018915-RA, CylT006358-RA, CylT003437-RA

Subsystem: Amino acid metabolism: Phenylalanine, Tyrosine, Tryptophan biosynthesis